Riboflavin metabolism in Rubrobacter radiotolerans
Subsystem of KBase model GCF_000661895.1, a genome-scale metabolic model of Rubrobacter radiotolerans. It holds 9 reactions and 5 genes.
The model file names no subsystems; reactions are grouped by the subsystem or pathway that their identifiers have in BiGG, VMH, KEGG or MetaCyc, so a group may be only a fragment of its pathway.

- D-Ribulose5-phosphate => Formate + H+ + 3-4-dihydroxy-2-butanone4-phosphate in the cytosol. D-ribulose 5-phosphate formate-lyase (L-3,4-dihydroxybutan-2-one 4-phosphate-forming) (EC 4.1.99.12), encoded by RRADSPS_RS06885. KEGG R07281.
- 4--1-D-Ribitylamino-5-aminouracil + 3-4-dihydroxy-2-butanone4-phosphate <=> 2 H2O + Phosphate + H+ + 6-7-Dimethyl-8--1-D-ribityllumazine in the cytosol. 5-amino-6-(D-ribitylamino)uracil butanedionetransferase (EC 2.5.1.78), encoded by RRADSPS_RS06890. KEGG R04457.
- H+ + 2 6-7-Dimethyl-8--1-D-ribityllumazine => Riboflavin + 4--1-D-Ribitylamino-5-aminouracil in the cytosol. 6,7-Dimethyl-8-(1-D-ribityl)lumazine:6,7-dimethyl-8-(1-D-ribityl)lumazine 2,3-butanediyltransferase (EC 2.5.1.9), no gene assigned. KEGG R00066.
- ATP + Riboflavin <=> ADP + FMN + H+ in the cytosol. ATP:riboflavin 5'-phosphotransferase (EC 2.7.1.26), encoded by RRADSPS_RS07135. KEGG R00549.
- ATP + FMN => PPi + FAD in the cytosol. ATP:FMN adenylyltransferase (EC 2.7.7.2), encoded by RRADSPS_RS07135. KEGG R00161.
- 3 H2O + GTP => PPi + Formate + 3 H+ + 2,5-Diamino-6-(5'-phosphoribosylamino)-4-pyrimidineone in the cytosol. GTP 7,8-8,9-dihydrolase (diphosphate-forming) (EC 3.5.4.25), encoded by RRADSPS_RS06885. KEGG R00425.
- H2O + H+ + 2,5-Diamino-6-(5'-phosphoribosylamino)-4-pyrimidineone => NH3 + 5-Amino-6--5-phosphoribosylaminouracil in the cytosol. 2,5-Diamino-6-hydroxy-4-(5-phosphoribosylamino)-pyrimidine 2-aminohydrolase (EC 3.5.4.26), encoded by RRADSPS_RS10730 and RRADSPS_RS06875. KEGG R03459.
- NADP + 5-Amino-6--5-phosphoribitylaminouracil <=> NADPH + H+ + 5-Amino-6--5-phosphoribosylaminouracil in the cytosol. 5-amino-6-(5-phosphoribitylamino)uracil:NADP+ 1'-oxidoreductase (EC 1.1.1.193), encoded by RRADSPS_RS10730 and RRADSPS_RS06875. KEGG R03458.
- H2O + 5-Amino-6--5-phosphoribitylaminouracil => Phosphate + 4--1-D-Ribitylamino-5-aminouracil in the cytosol. pyrimidine phosphatase (EC 3.1.3.-, 3.1.3.104), no gene assigned. KEGG R07280.